# Flagellar assembly - Streptomyces noursei NK660
KEGG pathway salu02040
Organism: Streptomyces noursei NK660 (Prokaryotes > Bacteria > Actinomycetota > Streptomyces)
The steps and any description are KEGG's general ones. This genome's genes are matched to them by orthology.
Class: Cellular Processes > Cell motility

Genes:
DC74_5905: RNA polymerase sigma factor [K03086]
DC74_2992: Principal sigma factor HrdA [K03086]
DC74_5738: RNA polymerase sigma factor WhiG [K02405]
